One subsystem of Generated by homology with MetaCyc database (JunGeng/Microbiota-D3), a genome-scale metabolic model of Ruminococcus champanellensis 18P13 = JCM 17042: 3 reactions and 4 genes.

- L-cysteine + -Cys- -> L-alanine + C15812 in the system. cysteine desulfurase;L-cysteine:[protein cysteine] sulfurtransferase, encoded by nifS or RUM_RS06570.
- ATP + A(H2) + TusE-S-sulfanylcysteine + a tRNA uridine34 -> AMP + an oxidized electron carrier + diphosphate + H+ + TusE-L-cysteine + a 2-thiouridine in tRNA in the system. tRNA-specific 2-thiouridylase (EC 2.8.1.13), encoded by mnmA.
- an oxidized electron carrier + glycine + GTP + (-)CH2H4folate + H2O + a 2-thiouridine in tRNA -> DIHYDROFOLATE-GLU-N + A(H2) + GDP + 2 H+ + phosphate + a 5-carboxymethylaminomethyl-2-thiouridine34 in tRNA in the system. 5-carboxymethylaminomethyluridine-tRNA synthase, encoded by mnmG.

Genes: nifS, RUM_RS06570, mnmA, mnmG

Subsystem: tRNA-uridine 2-thiolation (bacteria)